One subsystem of EMBL GEMs Enterococcus gilvus ATCC BAA 350, a genome-scale metabolic model of Enterococcus gilvus ATCC BAA 350: 35 reactions and 1 gene.
The model file names no subsystems; reactions are grouped by the subsystem or pathway that their identifiers have in BiGG, VMH, KEGG or MetaCyc, so a group may be only a fragment of its pathway.

1. LalaDgluMdapDala (pentapeptide) transport via diffusion (extracellular to periplasm)
   L-alanine-D-glutamate-meso-2,6-diaminoheptanedioate-D-alanine [extracellular space] <-> L-alanine-D-glutamate-meso-2,6-diaminoheptanedioate-D-alanine [periplasm]

2. Adenine transport via diffusion (extracellular to periplasm)
   Adenine [extracellular space] <-> Adenine [periplasm]

3. Agmatine transport via diffusion (extracellular to periplasm)
   Agmatine [extracellular space] <-> Agmatine [periplasm]

4. Allantoin transport via diffusion (extracellular to periplasm)
   Allantoin [extracellular space] <-> Allantoin [periplasm]

5. GlcNAc-anhMurNAc transport via diffusion (extracellular to periplasm)
   N-Acetyl-D-glucosamine(anhydrous)N-Acetylmuramic acid [extracellular space] <-> N-Acetyl-D-glucosamine(anhydrous)N-Acetylmuramic acid [periplasm]

6. L-ascorbate transport via diffusion (extracellular to periplasm)
   L-Ascorbate [extracellular space] <-> L-Ascorbate [periplasm]

7. L-aspartate transport via diffusion (extracellular to periplasm)
   L-Aspartate [extracellular space] <-> L-Aspartate [periplasm]

8. Calcium (Ca+2) transport via diffusion (extracellular to periplasm), EC 3.6.3.8
   Calcium [extracellular space] <-> Calcium [periplasm]

9. Cadmium (Cd+2) transport via diffusion (extracellular to periplasm)
   Cadmium [extracellular space] <-> Cadmium [periplasm]

10. Cellobiose transport transport via diffusion extracellular to periplasm
   Cellobiose [extracellular space] <-> Cellobiose [periplasm]
   Genes: WP_010779130.1

11. Cellobiose transport via permease
   Cellobiose [periplasm] -> Cellobiose [cytosol]

12. Chloride (Cl-1) transport via diffusion (extracellular to periplasm)
   Chloride [extracellular space] <-> Chloride [periplasm]

13. L-carnitine transport via diffusion (extracellular to periplasm)
   L-Carnitine [extracellular space] <-> L-Carnitine [periplasm]

14. Copper (Cu+2) transport via diffusion (extracellular to periplasm)
   Cu2+ [extracellular space] <-> Cu2+ [periplasm]

15. D-Alanine transport via diffusion (extracellular to periplasm)
   D-Alanine [extracellular space] <-> D-Alanine [periplasm]

16. D-arabinose transport via diffusion (extracellular to periplasm)
   D Arabinose [extracellular space] <-> D Arabinose [periplasm]
   Genes: WP_010779130.1

17. Iron (III) transport via diffusion (extracellular to periplasm)
   Fe3+ [extracellular space] <-> Fe3+ [periplasm]

18. D-fructose transport via diffusion (extracellular to periplasm)
   D-Fructose [extracellular space] <-> D-Fructose [periplasm]

19. D-fructuronate transport via diffusion (extracellular)
   D-Fructuronate [extracellular space] <-> D-Fructuronate [periplasm]

20. D-galactose transport via diffusion (extracellular to periplasm)
   D-Galactose [extracellular space] <-> D-Galactose [periplasm]

21. Gamma-butyrobetaine transport via diffusion (extracellular to periplasm)
   Gamma-butyrobetaine [extracellular space] <-> Gamma-butyrobetaine [periplasm]

22. Glycerol-3-phosphate transport via diffusion (extracellular to periplasm)
   Glycerol 3-phosphate [extracellular space] <-> Glycerol 3-phosphate [periplasm]

23. H2O transport via diffusion (extracellular to periplasm)
   H2O [extracellular space] <-> H2O [periplasm]
   Genes: none (spontaneous)

24. H2s transport via diffusion (extracellular to periplasm)
   Hydrogen sulfide [extracellular space] <-> Hydrogen sulfide [periplasm]

25. Potassium transport via diffusion (extracellular to periplasm)
   Potassium [extracellular space] <-> Potassium [periplasm]

26. 2-O-alpha-mannosyl-D-glycerate transport via diffusion (extracellular to periplasm)
   2(alpha-D-Mannosyl)-D-glycerate [extracellular space] <-> 2(alpha-D-Mannosyl)-D-glycerate [periplasm]

27. Magnesium (Mg+2) transport via diffusion (extracellular to periplasm)
   Magnesium [extracellular space] <-> Magnesium [periplasm]

28. Ammonia transport via diffusion (extracellular to periplasm)
   Ammonium [extracellular space] <-> Ammonium [periplasm]
   Genes: none (spontaneous)

29. Nickel transport via diffusion (extracellular to periplasm)
   Nickel [extracellular space] <-> Nickel [periplasm]

30. Pyruvate transport via diffusion (extracellular to periplasm)
   Pyruvate [extracellular space] <-> Pyruvate [periplasm]

31. Raffinose transport transport via diffusion extracellular to periplasm
   Raffinose [extracellular space] <-> Raffinose [periplasm]
   Genes: WP_010779130.1

32. Ribose transport via diffusion (extracellular to periplasm)
   D-Ribose [extracellular space] <-> D-Ribose [periplasm]

33. Salicin transport transport via diffusion extracellular to periplasm
   Salicin [extracellular space] <-> Salicin [periplasm]
   Genes: WP_010779130.1

34. Tetrathionate transport via diffusion extracellular to periplasm
   Tetrathionate [extracellular space] <-> Tetrathionate [periplasm]

35. Trehalose transport via diffusion (extracellular to periplasm)
   Trehalose [extracellular space] <-> Trehalose [periplasm]

Subsystem: Transport, Outer Membrane Porin